# Biosynthesis of secondary metabolites - Microbulbifer agarilyticus (part 2 of 2)
KEGG pathway maga01110
Organism: Microbulbifer agarilyticus (Prokaryotes > Bacteria > other Gammaproteobacteria > Microbulbifer)
Genes are placed on KEGG's reference pathway by orthology. The organism may not use every step.
Only part of this genome's gene assignments is listed here.

Further reactions:
* cis-beta-D-Glucosyl-2-hydroxycinnamate <=> cis-2-Hydroxycinnamate. cis-beta-D-Glucosyl-2-hydroxycinnamate + H2O <=> cis-2-Hydroxycinnamate + D-Glucose (R04998, EC 3.2.1.21). Catalysed by beta-glucosidase: Mag101_05015, Mag101_05395, Mag101_05405, Mag101_15460; beta-glucosidase: Mag101_00780.
* Malonyl-CoA <=> Dodecanoyl-[acyl-carrier protein]. Malonyl-CoA + Acetyl-CoA <=> Dodecanoyl-[acyl-carrier protein] (R11671). Catalysed by 3-oxoacyl-[acyl-carrier protein] reductase: Mag101_00405, Mag101_06010, fabG (Mag101_08875), Mag101_09750, Mag101_11200, fabG (Mag101_11960); [acyl-carrier-protein] S-malonyltransferase: Mag101_08880.
* 4-Hydroxybenzoyl-CoA <=> 4-Hydroxybenzoate. 4-Hydroxybenzoyl-CoA + H2O <=> 4-Hydroxybenzoate + CoA (R01301, EC 3.1.2.23). Catalysed by 4-hydroxybenzoyl-CoA thioesterase: Mag101_13885.
* L-Aspartate <=> Oxaloacetate. L-Aspartate + 2-Oxoglutarate <=> Oxaloacetate + L-Glutamate (R00355, EC 2.6.1.1). Catalysed by aspartate aminotransferase: Mag101_09450.
* Oxaloacetate <=> Phosphoenolpyruvate. ATP + Oxaloacetate <=> ADP + Phosphoenolpyruvate + CO2 (R00341, EC 4.1.1.49). Catalysed by phosphoenolpyruvate carboxykinase (ATP): Mag101_16790.
* Pyruvate <=> Phosphoenolpyruvate. ATP + Pyruvate + H2O <=> AMP + Phosphoenolpyruvate + Orthophosphate (R00199, EC 2.7.9.2). Catalysed by pyruvate, water dikinase: Mag101_08740.
* Pyruvate <=> Phosphoenolpyruvate. ATP + Pyruvate <=> ADP + Phosphoenolpyruvate (R00200, EC 2.7.1.40). Catalysed by pyruvate kinase: Mag101_03895, Mag101_04485.
* Pyruvate <=> Acetyl-CoA. Pyruvate + CoA + NAD+ <=> Acetyl-CoA + CO2 + NADH + H+ (R00209, EC 1.2.1.104). Catalysed by pyruvate dehydrogenase E1 component: Mag101_13790; dihydrolipoyl dehydrogenase: Mag101_05130, Mag101_11230; pyruvate dehydrogenase E2 component (dihydrolipoyllysine-residue acetyltransferase): Mag101_11235, Mag101_13785.
* 4-Coumarate <=> 4-Hydroxystyrene. 4-Coumarate <=> 4-Hydroxystyrene + CO2 (R02952, EC 4.1.1.102). Catalysed by flavin prenyltransferase: Mag101_13530.
* Sinapyl alcohol <=> Syringyl lignin (R03919, EC 1.11.1.21). Catalysed by catalase-peroxidase: Mag101_02915, Mag101_05955, Mag101_07075.
* Dopamine <=> 3,4-Dihydroxyphenylacetaldehyde. Dopamine + H2O + Oxygen <=> 3,4-Dihydroxyphenylacetaldehyde + Ammonia + Hydrogen peroxide (R04300, EC 1.4.3.4). Catalysed by monoamine oxidase: Mag101_15875.
* L-Tyrosine <=> 3-(4-Hydroxyphenyl)pyruvate. L-Tyrosine + 2-Oxoglutarate <=> 3-(4-Hydroxyphenyl)pyruvate + L-Glutamate (R00734, EC 2.6.1.1, 2.6.1.9). Catalysed by aspartate aminotransferase: Mag101_09450; histidinol-phosphate aminotransferase: Mag101_03205, Mag101_15915.
* Coniferyl alcohol <=> Guaiacyl lignin (R02596, EC 1.11.1.21). Catalysed by catalase-peroxidase: Mag101_02915, Mag101_05955, Mag101_07075.
* 4-Coumaryl alcohol <=> p-Hydroxyphenyl lignin (R04007, EC 1.11.1.21). Catalysed by catalase-peroxidase: Mag101_02915, Mag101_05955, Mag101_07075.
* Dimethylallyl diphosphate <=> tRNA containing 6-isopentenyladenosine. Dimethylallyl diphosphate + tRNA adenine <=> Diphosphate + tRNA containing 6-isopentenyladenosine (R01122, EC 2.5.1.75). Catalysed by tRNA dimethylallyltransferase: Mag101_01460.
* Dimethylallyl diphosphate <=> 1-Hydroxy-2-methyl-2-butenyl 4-diphosphate. Dimethylallyl diphosphate + 2 Oxidized ferredoxin + H2O <=> 1-Hydroxy-2-methyl-2-butenyl 4-diphosphate + 2 Reduced ferredoxin + 2 H+ (R08210, EC 1.17.7.4). Catalysed by 4-hydroxy-3-methylbut-2-en-1-yl diphosphate reductase: Mag101_14475.
* Menaquinone <=> Menaquinol. Menaquinone + H+ + NADH <=> Menaquinol + NAD+ (R02964, EC 1.6.5.2). Catalysed by NAD(P)H dehydrogenase (quinone): Mag101_11520.
* 2,3-Dihydroxybenzoate <=> Enterochelin. 6 ATP + 3 2,3-Dihydroxybenzoate + 3 L-Serine <=> Enterochelin + 6 AMP + 6 Diphosphate (R07644, EC 6.3.2.14). Catalysed by enterobactin synthetase component D / holo-[acyl-carrier protein] synthase: Mag101_16030.
* Phylloquinol <=> Phylloquinone. Phylloquinone + NADH + H+ <=> Phylloquinol + NAD+ (R03816, EC 1.6.5.2). Catalysed by NAD(P)H dehydrogenase (quinone): Mag101_11520.
* L-Valine <=> 3-Methyl-2-oxobutanoic acid. L-Valine + Pyruvate <=> 3-Methyl-2-oxobutanoic acid + L-Alanine (R01215, EC 2.6.1.66). Catalysed by alanine-synthesizing transaminase: Mag101_06420.
* L-Valine <=> 3-Methyl-2-oxobutanoic acid. L-Valine + H2O + NAD+ <=> 3-Methyl-2-oxobutanoic acid + Ammonia + NADH + H+ (R01434, EC 1.4.1.9). Catalysed by leucine dehydrogenase: Mag101_10400.
* L-Isoleucine <=> (S)-3-Methyl-2-oxopentanoic acid. L-Isoleucine + NAD+ + H2O <=> (S)-3-Methyl-2-oxopentanoic acid + Ammonia + NADH + H+ (R02196, EC 1.4.1.9). Catalysed by leucine dehydrogenase: Mag101_10400.
* 2-Oxoglutarate <=> Succinyl-CoA. 2-Oxoglutarate + CoA + NAD+ <=> Succinyl-CoA + CO2 + NADH + H+ (R08549, EC 1.2.1.105). Catalysed by 2-oxoglutarate dehydrogenase E1 component: Mag101_05120; dihydrolipoyl dehydrogenase: Mag101_05130, Mag101_11230; 2-oxoglutarate dehydrogenase E2 component (dihydrolipoamide succinyltransferase): Mag101_05125.
* L-Glutamate <=> 2-Oxoglutarate. 2 L-Glutamate + NADP+ <=> L-Glutamine + 2-Oxoglutarate + NADPH + H+ (R00114, EC 1.4.1.13). Catalysed by glutamate synthase (NADPH) large chain: Mag101_01390; glutamate synthase (NADPH) small chain: Mag101_01395.
* L-Glutamate <=> L-Glutamyl 5-phosphate. ATP + L-Glutamate <=> ADP + L-Glutamyl 5-phosphate (R00239, EC 2.7.2.11). Catalysed by glutamate 5-kinase: Mag101_14525.
* L-Glutamate <=> N-Acetyl-L-glutamate. Acetyl-CoA + L-Glutamate <=> CoA + N-Acetyl-L-glutamate (R00259, EC 2.3.1.1). Catalysed by glutamate N-acetyltransferase / amino-acid N-acetyltransferase: Mag101_13210; amino-acid N-acetyltransferase: Mag101_02525.
* N-Acetyl-L-glutamate <=> N-Acetyl-L-glutamate 5-phosphate. ATP + N-Acetyl-L-glutamate <=> ADP + N-Acetyl-L-glutamate 5-phosphate (R02649, EC 2.7.2.8). Catalysed by acetylglutamate kinase: Mag101_17225.
* L-Glutamate + L-Aspartate 4-semialdehyde <=> 2-Oxoglutarate + L-2,4-Diaminobutanoate (R06977, EC 2.6.1.76). Catalysed by diaminobutyrate-2-oxoglutarate transaminase: Mag101_03250.
* Links L-2,4-Diaminobutanoate and 1,3-Diaminopropane. L-2,4-Diaminobutanoate <=> 1,3-Diaminopropane + CO2 (R07650, EC 4.1.1.86). Catalysed by L-2,4-diaminobutyrate decarboxylase: Mag101_00905.
* Uroporphyrinogen I <=> Coproporphyrinogen I. Uroporphyrinogen I <=> Coproporphyrinogen I + 4 CO2 (R04972, EC 4.1.1.37). Catalysed by uroporphyrinogen decarboxylase: Mag101_01400.
* Heme <=> Heme O. Heme + H2O + trans,trans-Farnesyl diphosphate <=> Heme O + Diphosphate (R07411, EC 2.5.1.141). Catalysed by heme o synthase: Mag101_00265.
* Heme O <=> Heme A. Heme O + H2O + 2 Acceptor <=> Heme A + 2 Reduced acceptor (R07412, EC 1.17.99.9). Catalysed by heme a synthase: Mag101_00260.
* Heme <=> Biliverdin-IX-delta. Heme + 3 Reduced acceptor + 3 Oxygen <=> Biliverdin-IX-delta + CO + Fe2+ + 3 Acceptor + 3 H2O (R11816, EC 1.14.99.58). Catalysed by heme oxygenase (biliverdin-IX-beta and delta-forming): Mag101_02965.
* 3-Phospho-D-glycerate <=> 3-Phospho-D-glyceroyl phosphate. ATP + 3-Phospho-D-glycerate <=> ADP + 3-Phospho-D-glyceroyl phosphate (R01512, EC 2.7.2.3). Catalysed by phosphoglycerate kinase: Mag101_15860.
* 3-Phospho-D-glycerate <=> 3-Phosphonooxypyruvate. 3-Phospho-D-glycerate + NAD+ <=> 3-Phosphonooxypyruvate + NADH + H+ (R01513, EC 1.1.1.95). Catalysed by D-3-phosphoglycerate dehydrogenase / 2-oxoglutarate reductase: Mag101_15840.
* L-Serine <=> Pyruvate. L-Serine <=> Pyruvate + Ammonia (R00220, EC 4.3.1.17, 4.3.1.19). Catalysed by L-serine dehydratase: Mag101_09275, Mag101_09625; threonine dehydratase: Mag101_02345, Mag101_11985.
* L-Serine <=> O-Phospho-L-serine. O-Phospho-L-serine + H2O <=> L-Serine + Orthophosphate (R00582, EC 3.1.3.3). Catalysed by phosphoserine phosphatase: Mag101_16335.
* O-Phospho-L-serine <=> 3-Phosphonooxypyruvate. O-Phospho-L-serine + 2-Oxoglutarate <=> 3-Phosphonooxypyruvate + L-Glutamate (R04173, EC 2.6.1.52). Catalysed by phosphoserine aminotransferase: Mag101_10160.
* L-Homocysteine <=> L-Methionine. 5-Methyltetrahydrofolate + L-Homocysteine <=> Tetrahydrofolate + L-Methionine (R00946, EC 2.1.1.13). Catalysed by 5-methyltetrahydrofolate--homocysteine methyltransferase: Mag101_09140.
* 2-(2'-Methylthio)ethylmalic acid <=> 3-(2'-Methylthio)ethylmalic acid (R08620, EC 4.2.1.170). Catalysed by 3-isopropylmalate/(R)-2-methylmalate dehydratase large subunit: Mag101_09970, Mag101_11655.
* 2-Oxo-5-methylthiopentanoic acid <=> Homomethionine. 2-Oxo-5-methylthiopentanoic acid + L-Amino acid <=> Homomethionine + 2-Oxo acid (R08622, EC 2.6.1.-). Catalysed by branched-chain amino acid aminotransferase: Mag101_02560, Mag101_14140.
* L-Homocysteine <=> L-Methionine. 5-Methyltetrahydropteroyltri-L-glutamate + L-Homocysteine <=> Tetrahydropteroyltri-L-glutamate + L-Methionine (R04405, EC 2.1.1.14). Catalysed by 5-methyltetrahydropteroyltriglutamate--homocysteine methyltransferase: Mag101_04360, Mag101_09680.
* D-Glycerate <=> 2-Phospho-D-glycerate. D-Glycerate + ATP <=> 2-Phospho-D-glycerate + ADP (R08572, EC 2.7.1.165). Catalysed by glycerate 2-kinase: Mag101_03890.
* 2-Phospho-D-glycerate <=> Phosphoenolpyruvate. 2-Phospho-D-glycerate <=> Phosphoenolpyruvate + H2O (R00658, EC 4.2.1.11). Catalysed by enolase 1/2/3: Mag101_05440, Mag101_05895.
* 2-Phospho-D-glycerate <=> 3-Phospho-D-glycerate (R01518, EC 5.4.2.12). Catalysed by 2,3-bisphosphoglycerate-independent phosphoglycerate mutase: Mag101_16425.
* Ammonia <=> L-Glutamine. L-Glutamine + H2O <=> L-Glutamate + Ammonia (R00256, EC 6.3.5.5). Catalysed by carbamoyl-phosphate synthase small subunit: Mag101_03630.
* L-Proline <=> (S)-1-Pyrroline-5-carboxylate. L-Proline + NAD+ <=> (S)-1-Pyrroline-5-carboxylate + NADH + H+ (R01248, EC 1.5.1.2). Catalysed by pyrroline-5-carboxylate reductase: Mag101_01125.
* L-Proline <=> (S)-1-Pyrroline-5-carboxylate. L-Proline + NADP+ <=> (S)-1-Pyrroline-5-carboxylate + NADPH + H+ (R01251, EC 1.5.1.2). Catalysed by pyrroline-5-carboxylate reductase: Mag101_01125.
* L-Proline <=> (S)-1-Pyrroline-5-carboxylate. L-Proline + Quinone <=> (S)-1-Pyrroline-5-carboxylate + Hydroquinone (R01253, EC 1.5.5.2). Catalysed by RHH-type transcriptional regulator, proline utilization regulon repressor / proline dehydrogenase / delta 1-pyrroline-5-carboxylate dehydrogenase: Mag101_09360.
* ATP + Glycerol <=> ADP + sn-Glycerol 3-phosphate (R00847, EC 2.7.1.30). Catalysed by glycerol kinase: Mag101_12185.
* Links D-Glyceraldehyde and D-Glycerate. D-Glyceraldehyde + NAD+ + H2O <=> D-Glycerate + NADH + H+ (R01752, EC 1.2.1.3). Catalysed by aldehyde dehydrogenase (NAD+): Mag101_00170, Mag101_11055.
* Links Triacylglycerol and 1,2-Diacyl-sn-glycerol. Triacylglycerol + H2O <=> 1,2-Diacyl-sn-glycerol + Fatty acid (R02250, EC 3.1.1.3). Catalysed by triacylglycerol lipase: Mag101_13515, Mag101_16480.
* CDP-diacylglycerol <=> Phosphatidylserine. CDP-diacylglycerol + L-Serine <=> CMP + Phosphatidylserine (R01800, EC 2.7.8.8). Catalysed by CDP-diacylglycerol---serine O-phosphatidyltransferase: Mag101_14370.
* Phosphatidylserine <=> Phosphatidylethanolamine. Phosphatidylserine <=> Phosphatidylethanolamine + CO2 (R02055, EC 4.1.1.65). Catalysed by phosphatidylserine decarboxylase: Mag101_01415.
* Phosphatidate <=> CDP-diacylglycerol. CTP + Phosphatidate <=> Diphosphate + CDP-diacylglycerol (R01799, EC 2.7.7.41). Catalysed by phosphatidate cytidylyltransferase: Mag101_10820.
* 1,2-Diacyl-sn-glycerol <=> Phosphatidate. ATP + 1,2-Diacyl-sn-glycerol <=> ADP + Phosphatidate (R02240, EC 2.7.1.107). Catalysed by diacylglycerol kinase (ATP): Mag101_01965.
* Phosphatidylcholine <=> (9Z,12Z,15Z)-Octadecatrienoic acid. Phosphatidylcholine + H2O <=> 1-Acyl-sn-glycero-3-phosphocholine + (9Z,12Z,15Z)-Octadecatrienoic acid (R07859, EC 3.1.1.4). Catalysed by phospholipase A1/A2: Mag101_12960.
* Phosphatidylcholine <=> (9Z,12Z,15Z)-Octadecatrienoic acid. Phosphatidylcholine + H2O <=> 2-Acyl-sn-glycero-3-phosphocholine + (9Z,12Z,15Z)-Octadecatrienoic acid (R07860, EC 3.1.1.32). Catalysed by phospholipase A1/A2: Mag101_12960.
* ADP <=> ATP. ATP + NDP <=> ADP + Nucleoside triphosphate (R00331, EC 2.7.4.6). Catalysed by nucleoside-diphosphate kinase: Mag101_13120.
* L-Glutamate 5-semialdehyde <=> L-Glutamyl 5-phosphate. L-Glutamate 5-semialdehyde + Orthophosphate + NADP+ <=> L-Glutamyl 5-phosphate + NADPH + H+ (R03313, EC 1.2.1.41). Catalysed by glutamate-5-semialdehyde dehydrogenase: Mag101_04695.
* N-Acetyl-L-glutamate 5-semialdehyde <=> N-Acetyl-L-glutamate 5-phosphate. N-Acetyl-L-glutamate 5-semialdehyde + Orthophosphate + NADP+ <=> N-Acetyl-L-glutamate 5-phosphate + NADPH + H+ (R03443, EC 1.2.1.38). Catalysed by N-acetyl-gamma-glutamyl-phosphate reductase: Mag101_15710.
* sn-Glycerol 3-phosphate <=> Glycerone phosphate. sn-Glycerol 3-phosphate + NAD+ <=> Glycerone phosphate + NADH + H+ (R00842, EC 1.1.1.94). Catalysed by glycerol-3-phosphate dehydrogenase (NAD(P)+): Mag101_11710.
* sn-Glycerol 3-phosphate <=> Glycerone phosphate. sn-Glycerol 3-phosphate + NADP+ <=> Glycerone phosphate + NADPH + H+ (R00844, EC 1.1.1.94). Catalysed by glycerol-3-phosphate dehydrogenase (NAD(P)+): Mag101_11710.
* sn-Glycerol 3-phosphate <=> Glycerone phosphate. sn-Glycerol 3-phosphate + FAD <=> Glycerone phosphate + FADH2 (R00848, EC 1.1.5.3). Catalysed by glycerol-3-phosphate dehydrogenase: Mag101_04195.
* D-Ribulose 5-phosphate <=> D-Xylulose 5-phosphate (R01529, EC 5.1.3.1). Catalysed by ribulose-phosphate 3-epimerase: Mag101_02110.
* 2-Polyprenyl-6-methoxy-1,4-benzoquinone <=> 2-Polyprenyl-3-methyl-6-methoxy-1,4-benzoquinone. 2-Polyprenyl-6-methoxy-1,4-benzoquinone + S-Adenosyl-L-methionine <=> 2-Polyprenyl-3-methyl-6-methoxy-1,4-benzoquinone + S-Adenosyl-L-homocysteine (R08774). Catalysed by demethylmenaquinone methyltransferase / 2-methoxy-6-polyprenyl-1,4-benzoquinol methylase: Mag101_17000.
* 2-Polyprenyl-3-methyl-6-methoxy-1,4-benzoquinone <=> 2-Polyprenyl-3-methyl-5-hydroxy-6-methoxy-1,4-benzoquinone. 2-Polyprenyl-3-methyl-6-methoxy-1,4-benzoquinone + Reduced acceptor + Oxygen <=> 2-Polyprenyl-3-methyl-5-hydroxy-6-methoxy-1,4-benzoquinone + Acceptor + H2O (R08775, EC 1.14.13.-). Catalysed by 3-demethoxyubiquinol 3-hydroxylase: Mag101_15830.
* D-Fructose 6-phosphate <=> D-Fructose 1,6-bisphosphate. ATP + D-Fructose 6-phosphate <=> ADP + D-Fructose 1,6-bisphosphate (R00756, EC 2.7.1.11). Catalysed by ATP-dependent phosphofructokinase / diphosphate-dependent phosphofructokinase: Mag101_13540.
* D-Fructose 1,6-bisphosphate <=> Glycerone phosphate + D-Glyceraldehyde 3-phosphate (R01068, EC 4.1.2.13). Catalysed by fructose-bisphosphate aldolase, class II: Mag101_15855.
* D-Glyceraldehyde 3-phosphate <=> Glycerone phosphate (R01015, EC 5.3.1.1). Catalysed by triosephosphate isomerase (TIM): Mag101_03850.
* D-Glyceraldehyde 3-phosphate <=> 3-Phospho-D-glyceroyl phosphate. D-Glyceraldehyde 3-phosphate + Orthophosphate + NAD+ <=> 3-Phospho-D-glyceroyl phosphate + NADH + H+ (R01061, EC 1.2.1.12). Catalysed by glyceraldehyde 3-phosphate dehydrogenase (phosphorylating): Mag101_04480, Mag101_07760.
* D-Glyceraldehyde 3-phosphate + D-Fructose 6-phosphate <=> D-Erythrose 4-phosphate + D-Xylulose 5-phosphate. D-Fructose 6-phosphate + D-Glyceraldehyde 3-phosphate <=> D-Erythrose 4-phosphate + D-Xylulose 5-phosphate (R01067, EC 2.2.1.1). Catalysed by transketolase: Mag101_15955.
* D-Glyceraldehyde 3-phosphate + Sedoheptulose 7-phosphate <=> D-Xylulose 5-phosphate + D-Ribose 5-phosphate. Sedoheptulose 7-phosphate + D-Glyceraldehyde 3-phosphate <=> D-Ribose 5-phosphate + D-Xylulose 5-phosphate (R01641, EC 2.2.1.1). Catalysed by transketolase: Mag101_15955.
* D-Ribose 5-phosphate <=> 5-Phospho-alpha-D-ribose 1-diphosphate. ATP + D-Ribose 5-phosphate <=> AMP + 5-Phospho-alpha-D-ribose 1-diphosphate (R01049, EC 2.7.6.1). Catalysed by ribose-phosphate pyrophosphokinase: Mag101_04550.
* D-Ribose 5-phosphate <=> D-Ribulose 5-phosphate (R01056, EC 5.3.1.6). Catalysed by ribose 5-phosphate isomerase A: Mag101_02340.
* D-Glyceraldehyde 3-phosphate + Sedoheptulose 7-phosphate <=> D-Erythrose 4-phosphate + D-Fructose 6-phosphate. Sedoheptulose 7-phosphate + D-Glyceraldehyde 3-phosphate <=> D-Erythrose 4-phosphate + D-Fructose 6-phosphate (R08575, EC 2.2.1.2). Catalysed by transaldolase: Mag101_00805, Mag101_04185.
* D-Fructose 6-phosphate <=> D-Fructose 1,6-bisphosphate. Diphosphate + D-Fructose 6-phosphate <=> Orthophosphate + D-Fructose 1,6-bisphosphate (R00764, EC 2.7.1.90). Catalysed by ATP-dependent phosphofructokinase / diphosphate-dependent phosphofructokinase: Mag101_13540.
* 2-Oxoadipate <=> Glutaryl-CoA. 2-Oxoadipate + CoA + NAD+ <=> Glutaryl-CoA + CO2 + NADH + H+ (R01933, EC 1.2.1.-). Catalysed by dihydrolipoyl dehydrogenase: Mag101_05130, Mag101_11230; 2-oxoglutarate dehydrogenase E2 component (dihydrolipoamide succinyltransferase): Mag101_05125.
* Glutaryl-CoA <=> Crotonoyl-CoA. Glutaryl-CoA + Electron-transferring flavoprotein <=> Crotonoyl-CoA + Reduced electron-transferring flavoprotein + CO2 (R02488, EC 1.3.8.6). Catalysed by glutaryl-CoA dehydrogenase: Mag101_09210.
* Indole <=> L-Tryptophan. L-Serine + Indole <=> L-Tryptophan + H2O (R00674, EC 4.2.1.20). Catalysed by tryptophan synthase alpha chain: Mag101_11610; tryptophan synthase beta chain: Mag101_11615.
* L-Arginine <=> Agmatine. L-Arginine <=> Agmatine + CO2 (R00566, EC 4.1.1.19). Catalysed by arginine decarboxylase: Mag101_12950, Mag101_16205.
* Agmatine <=> N1-[(S)-3-amino-3-carboxypropyl]agmatine. N1-[(S)-3-amino-3-carboxypropyl]agmatine + NADP+ + H2O <=> Agmatine + L-Aspartate 4-semialdehyde + NADPH + H+ (R13291, EC 1.5.1.55). Catalysed by carboxyaminopropylagmatine dehydrogenase: Mag101_16210.
* N1-[(S)-3-amino-3-carboxypropyl]agmatine <=> N1-(3-Aminopropyl)agmatine. N1-[(S)-3-amino-3-carboxypropyl]agmatine <=> N1-(3-Aminopropyl)agmatine + CO2 (R13284, EC 4.1.1.127). Catalysed by carboxyaminopropylagmatine decarboxylase: Mag101_16215.
* N1-(3-Aminopropyl)agmatine <=> Spermidine. N1-(3-Aminopropyl)agmatine + H2O <=> Spermidine + Urea (R10347, EC 3.5.3.24). Catalysed by N1-aminopropylagmatine ureohydrolase: Mag101_16220.
* Prephenate <=> 3-(4-Hydroxyphenyl)pyruvate. Prephenate + NAD+ <=> 3-(4-Hydroxyphenyl)pyruvate + CO2 + NADH + H+ (R01728, EC 1.3.1.12). Catalysed by cyclohexadieny/prephenate dehydrogenase / 3-phosphoshikimate 1-carboxyvinyltransferase: Mag101_10150.
* Isocitrate <=> Oxalosuccinate. Isocitrate + NADP+ <=> Oxalosuccinate + NADPH + H+ (R01899, EC 1.1.1.42). Catalysed by isocitrate dehydrogenase: Mag101_08635.
* Oxalosuccinate <=> 2-Oxoglutarate. Oxalosuccinate <=> 2-Oxoglutarate + CO2 (R00268, EC 1.1.1.42). Catalysed by isocitrate dehydrogenase: Mag101_08635.
* (S)-Malate <=> Fumarate. (S)-Malate <=> Fumarate + H2O (R01082, EC 4.2.1.2). Catalysed by fumarate hydratase, class I: Mag101_12445; fumarate hydratase, class II: aspA (Mag101_06715).
* D-Glucose 1-phosphate <=> alpha-D-Glucose 6-phosphate (R00959, EC 5.4.2.2). Catalysed by phosphomannomutase / phosphoglucomutase: Mag101_17220.
* alpha-D-Glucose 6-phosphate <=> beta-D-Glucose 6-phosphate (R02739, EC 5.1.3.15, 5.3.1.9). Catalysed by glucose-6-phosphate 1-epimerase: Mag101_13680; glucose-6-phosphate isomerase: Mag101_04455, Mag101_12815.
* beta-D-Glucose 6-phosphate <=> D-Glucono-1,5-lactone 6-phosphate. beta-D-Glucose 6-phosphate + NADP+ <=> D-Glucono-1,5-lactone 6-phosphate + NADPH + H+ (R02736, EC 1.1.1.363, 1.1.1.49). Catalysed by glucose-6-phosphate 1-dehydrogenase: Mag101_04465.
* D-Glucono-1,5-lactone 6-phosphate <=> 6-Phospho-D-gluconate. D-Glucono-1,5-lactone 6-phosphate + H2O <=> 6-Phospho-D-gluconate (R02035, EC 3.1.1.31). Catalysed by 6-phosphogluconolactonase: Mag101_04470.
* 6-Phospho-D-gluconate <=> D-Ribulose 5-phosphate. 6-Phospho-D-gluconate + NADP+ <=> D-Ribulose 5-phosphate + CO2 + NADPH + H+ (R01528, EC 1.1.1.44). Catalysed by 6-phosphogluconate dehydrogenase: Mag101_10430.
* 6-Phospho-D-gluconate <=> D-Ribulose 5-phosphate. 6-Phospho-D-gluconate + NAD+ <=> D-Ribulose 5-phosphate + CO2 + NADH + H+ (R10221, EC 1.1.1.343). Catalysed by 6-phosphogluconate dehydrogenase: Mag101_10430.
* beta-D-Glucose 6-phosphate <=> D-Glucono-1,5-lactone 6-phosphate. beta-D-Glucose 6-phosphate + NAD+ <=> D-Glucono-1,5-lactone 6-phosphate + NADH + H+ (R10907, EC 1.1.1.363). Catalysed by glucose-6-phosphate 1-dehydrogenase: Mag101_04465.
* alpha-D-Glucose 6-phosphate <=> beta-D-Fructose 6-phosphate (R02740, EC 5.3.1.9). Catalysed by glucose-6-phosphate isomerase: Mag101_04455, Mag101_12815.
* alpha-D-Glucose 6-phosphate <=> D-Fructose 6-phosphate (R13199, EC 5.3.1.9). Catalysed by glucose-6-phosphate isomerase: Mag101_04455, Mag101_12815.
* D-Glucose 1-phosphate <=> D-Glucose 6-phosphate (R08639, EC 5.4.2.2). Catalysed by phosphomannomutase / phosphoglucomutase: Mag101_17220.
* D-Glucose 6-phosphate <=> D-Glucose. ATP + D-Glucose <=> ADP + D-Glucose 6-phosphate (R00299, EC 2.7.1.2). Catalysed by glucokinase: Mag101_15450.
* D-Glucose <=> D-Glucono-1,5-lactone. D-Glucose + Quinone <=> D-Glucono-1,5-lactone + Hydroquinone (R00305, EC 1.1.5.9). Catalysed by glucose dehydrogenase: Mag101_17590.
* D-Glucose 6-phosphate <=> D-Fructose 6-phosphate (R00771, EC 5.3.1.9). Catalysed by glucose-6-phosphate isomerase: Mag101_04455, Mag101_12815.
* 1D-myo-Inositol 3-phosphate <=> myo-Inositol. 1D-myo-Inositol 3-phosphate + H2O <=> myo-Inositol + Orthophosphate (R01187, EC 3.1.3.25). Catalysed by myo-inositol-1(or 4)-monophosphatase: Mag101_13170.
* Starch <=> D-Glucose 1-phosphate. Starch + Orthophosphate <=> Amylose + D-Glucose 1-phosphate (R02111, EC 2.4.1.1). Catalysed by pullulanase: Mag101_02070, Mag101_02935.
* Starch <=> Maltose + Dextrin. Starch <=> Dextrin + Maltose (R02112, EC 3.2.1.1). Catalysed by alpha-amylase: Mag101_11540, Mag101_15430.
* Maltodextrin <=> Maltose. Maltodextrin + H2O <=> Maltose (R11262, EC 3.2.1.1). Catalysed by alpha-amylase: Mag101_11540, Mag101_15430.
* L-Homoserine <=> O-Succinyl-L-homoserine. Succinyl-CoA + L-Homoserine <=> CoA + O-Succinyl-L-homoserine (R01777, EC 2.3.1.46). Catalysed by homoserine O-acetyltransferase/O-succinyltransferase: Mag101_01140.
* Succinate <=> Succinyl-CoA. ATP + Succinate + CoA <=> ADP + Orthophosphate + Succinyl-CoA (R00405, EC 6.2.1.5). Catalysed by succinyl-CoA synthetase alpha subunit: Mag101_05140; succinyl-CoA synthetase beta subunit: Mag101_05135.
* Succinate <=> Fumarate. Quinone + Succinate <=> Hydroquinone + Fumarate (R02164, EC 1.3.5.1). Catalysed by succinate dehydrogenase flavoprotein subunit: Mag101_05110; succinate dehydrogenase iron-sulfur subunit: sdhB (Mag101_05115); succinate dehydrogenase cytochrome b subunit: Mag101_05100; succinate dehydrogenase membrane anchor subunit: Mag101_05105.
* L-Threonine <=> 2-Oxobutanoate. L-Threonine <=> 2-Oxobutanoate + Ammonia (R00996, EC 4.3.1.19). Catalysed by threonine dehydratase: Mag101_02345, Mag101_11985.
* Penicillin <=> 6-Aminopenicillanate. Penicillin + H2O <=> Carboxylate + 6-Aminopenicillanate (R02170, EC 3.5.1.11). Catalysed by penicillin G amidase: Mag101_02725, Mag101_08560.
* Fe-coproporphyrin III <=> Coproporphyrin III. Fe-coproporphyrin III + 2 H+ <=> Coproporphyrin III + Fe2+ (R11329, EC 4.99.1.9). Catalysed by protoporphyrin/coproporphyrin ferrochelatase: Mag101_10500.
* Aminofructose 6-phosphate <=> Iminoerythrose 4-phosphate. Aminofructose 6-phosphate + D-Ribose 5-phosphate <=> Iminoerythrose 4-phosphate + Sedoheptulose 7-phosphate (R06590, EC 2.2.1.1). Catalysed by transketolase: Mag101_15955.
* AMP <=> ADP. ATP + AMP <=> 2 ADP (R00127, EC 2.7.4.3). Catalysed by adenylate kinase: Mag101_10505.
* IMP <=> 1-(5'-Phosphoribosyl)-5-formamido-4-imidazolecarboxamide. IMP + H2O <=> 1-(5'-Phosphoribosyl)-5-formamido-4-imidazolecarboxamide (R01127, EC 3.5.4.10). Catalysed by phosphoribosylaminoimidazolecarboxamide formyltransferase / IMP cyclohydrolase: Mag101_15820.
* IMP <=> Xanthosine 5'-phosphate. IMP + NAD+ + H2O <=> Xanthosine 5'-phosphate + NADH + H+ (R01130, EC 1.1.1.205). Catalysed by IMP dehydrogenase: Mag101_11020.
* Xanthosine 5'-phosphate <=> Xanthosine. Xanthosine 5'-phosphate + H2O <=> Xanthosine + Orthophosphate (R02719, EC 3.1.3.5). Catalysed by 5'-nucleotidase: Mag101_08765.
* L-Asparagine <=> L-Aspartate. L-Asparagine + H2O <=> L-Aspartate + Ammonia (R00485, EC 3.5.1.1). Catalysed by L-asparaginase: Mag101_02165; L-asparaginase / beta-aspartyl-peptidase: Mag101_09540.
* Sulfate <=> Adenylyl sulfate. ATP + Sulfate <=> Diphosphate + Adenylyl sulfate (R00529, EC 2.7.7.4). Catalysed by sulfate adenylyltransferase: Mag101_13415.
* Ethanol <=> Acetaldehyde. Ethanol + NAD+ <=> Acetaldehyde + NADH + H+ (R00754, EC 1.1.1.1). Catalysed by S-(hydroxymethyl)glutathione dehydrogenase / alcohol dehydrogenase: Mag101_03300.
* 5-Phosphoribosylamine <=> 5-Phospho-alpha-D-ribose 1-diphosphate. 5-Phosphoribosylamine + Diphosphate + L-Glutamate <=> L-Glutamine + 5-Phospho-alpha-D-ribose 1-diphosphate + H2O (R01072, EC 2.4.2.14). Catalysed by amidophosphoribosyltransferase: Mag101_11585.
* L-Leucine <=> 4-Methyl-2-oxopentanoate. L-Leucine + H2O + NAD+ <=> 4-Methyl-2-oxopentanoate + Ammonia + NADH + H+ (R01088, EC 1.4.1.9). Catalysed by leucine dehydrogenase: Mag101_10400.
* L-Leucine <=> 4-Methyl-2-oxopentanoate. L-Leucine + 2-Oxoglutarate <=> 4-Methyl-2-oxopentanoate + L-Glutamate (R01090, EC 2.6.1.42). Catalysed by branched-chain amino acid aminotransferase: Mag101_02560, Mag101_14140.
* Butanoyl-CoA <=> Crotonoyl-CoA. Butanoyl-CoA + NAD+ <=> Crotonoyl-CoA + NADH + H+ (R01171, EC 1.3.1.44). Catalysed by enoyl-[acyl-carrier protein] reductase / trans-2-enoyl-CoA reductase (NAD+): Mag101_13720.
* Butanoyl-CoA <=> Crotonoyl-CoA. Butanoyl-CoA + FAD <=> FADH2 + Crotonoyl-CoA (R01175, EC 1.3.8.7). Catalysed by acyl-CoA dehydrogenase: Mag101_11305, Mag101_16495.
* beta-D-Glucose <=> beta-D-Glucose 6-phosphate. ATP + beta-D-Glucose <=> ADP + beta-D-Glucose 6-phosphate (R01600, EC 2.7.1.2). Catalysed by glucokinase: Mag101_15450.
* Apo-[acyl-carrier protein] <=> Acyl-carrier protein. CoA + Apo-[acyl-carrier protein] <=> Adenosine 3',5'-bisphosphate + Acyl-carrier protein (R01625, EC 2.7.8.7). Catalysed by enterobactin synthetase component D / holo-[acyl-carrier protein] synthase: Mag101_16030.
* alpha-D-Glucose <=> alpha-D-Glucose 6-phosphate. ATP + alpha-D-Glucose <=> ADP + alpha-D-Glucose 6-phosphate (R01786, EC 2.7.1.2). Catalysed by glucokinase: Mag101_15450.
* (S)-3-Hydroxybutanoyl-CoA <=> Acetoacetyl-CoA. (S)-3-Hydroxybutanoyl-CoA + NAD+ <=> Acetoacetyl-CoA + NADH + H+ (R01975, EC 1.1.1.35). Catalysed by 3-hydroxyacyl-CoA dehydrogenase / enoyl-CoA hydratase / 3-hydroxybutyryl-CoA epimerase: Mag101_11345; 3-hydroxyacyl-CoA dehydrogenase / enoyl-CoA hydratase / 3-hydroxybutyryl-CoA epimerase / enoyl-CoA isomerase: Mag101_06890.
* N-Acetylornithine <=> N-Acetyl-L-glutamate 5-semialdehyde. N-Acetylornithine + 2-Oxoglutarate <=> N-Acetyl-L-glutamate 5-semialdehyde + L-Glutamate (R02283, EC 2.6.1.11). Catalysed by acetylornithine/N-succinyldiaminopimelate aminotransferase: Mag101_11760.
* Prunasin <=> Mandelonitrile. Prunasin + H2O <=> Mandelonitrile + D-Glucose (R02558, EC 3.2.1.21). Catalysed by beta-glucosidase: Mag101_05015, Mag101_05395, Mag101_05405, Mag101_15460; beta-glucosidase: Mag101_00780.
* (R,R)-Butane-2,3-diol <=> (R)-Acetoin. (R,R)-Butane-2,3-diol + NAD+ <=> (R)-Acetoin + NADH + H+ (R02946, EC 1.1.1.4). Catalysed by (R,R)-butanediol dehydrogenase / meso-butanediol dehydrogenase / diacetyl reductase: Mag101_06035, Mag101_11120.
* Prunasin <=> Amygdalin. Prunasin + D-Glucose <=> Amygdalin + H2O (R02985, EC 3.2.1.21). Catalysed by beta-glucosidase: Mag101_05015, Mag101_05395, Mag101_05405, Mag101_15460; beta-glucosidase: Mag101_00780.
* (S)-3-Hydroxybutanoyl-CoA <=> Crotonoyl-CoA. (S)-3-Hydroxybutanoyl-CoA <=> Crotonoyl-CoA + H2O (R03026, EC 4.2.1.17). Catalysed by 3-hydroxyacyl-CoA dehydrogenase / enoyl-CoA hydratase / 3-hydroxybutyryl-CoA epimerase: Mag101_11345; 3-hydroxyacyl-CoA dehydrogenase / enoyl-CoA hydratase / 3-hydroxybutyryl-CoA epimerase / enoyl-CoA isomerase: Mag101_06890.
* (S)-2-Methylbutanoyl-CoA <=> 2-Methylbut-2-enoyl-CoA. (S)-2-Methylbutanoyl-CoA + Acceptor <=> 2-Methylbut-2-enoyl-CoA + Reduced acceptor (R03172, EC 1.3.8.7). Catalysed by acyl-CoA dehydrogenase: Mag101_11305, Mag101_16495.
* Links (S)-2-Methylbutanoyl-CoA and CoA. (S)-2-Methylbutanoyl-CoA + Enzyme N6-(dihydrolipoyl)lysine <=> CoA + [Dihydrolipoyllysine-residue (2-methylpropanoyl)transferase] S-(2-methylbutanoyl)dihydrolipoyllysine (R03174, EC 2.3.1.168). Catalysed by 2-oxoisovalerate dehydrogenase E2 component (dihydrolipoyl transacylase): Mag101_17630.
* 5-Phosphoribosylamine <=> 5'-Phosphoribosylglycinamide. ATP + 5-Phosphoribosylamine + Glycine <=> ADP + Orthophosphate + 5'-Phosphoribosylglycinamide (R04144, EC 6.3.4.13). Catalysed by phosphoribosylamine---glycine ligase: Mag101_15825.
* 5'-Phosphoribosylglycinamide <=> 5'-Phosphoribosyl-N-formylglycinamide. 10-Formyltetrahydrofolate + 5'-Phosphoribosylglycinamide <=> Tetrahydrofolate + 5'-Phosphoribosyl-N-formylglycinamide (R04325, EC 2.1.2.2). Catalysed by phosphoribosylglycinamide formyltransferase 1: Mag101_12490.
* 5'-Phosphoribosyl-N-formylglycinamide <=> 2-(Formamido)-N1-(5'-phosphoribosyl)acetamidine. ATP + 5'-Phosphoribosyl-N-formylglycinamide + L-Glutamine + H2O <=> ADP + Orthophosphate + 2-(Formamido)-N1-(5'-phosphoribosyl)acetamidine + L-Glutamate (R04463, EC 6.3.5.3). Catalysed by phosphoribosylformylglycinamidine synthase: Mag101_05285.
* 2-(Formamido)-N1-(5'-phosphoribosyl)acetamidine <=> Aminoimidazole ribotide. ATP + 2-(Formamido)-N1-(5'-phosphoribosyl)acetamidine <=> ADP + Orthophosphate + Aminoimidazole ribotide (R04208, EC 6.3.3.1). Catalysed by phosphoribosylformylglycinamidine cyclo-ligase: Mag101_12485.
* Aminoimidazole ribotide <=> 5-Carboxyamino-1-(5-phospho-D-ribosyl)imidazole. ATP + Aminoimidazole ribotide + HCO3- <=> ADP + Orthophosphate + 5-Carboxyamino-1-(5-phospho-D-ribosyl)imidazole (R07404, EC 6.3.4.18). Catalysed by 5-(carboxyamino)imidazole ribonucleotide synthase: Mag101_00140.
* 5-Carboxyamino-1-(5-phospho-D-ribosyl)imidazole <=> 1-(5-Phospho-D-ribosyl)-5-amino-4-imidazolecarboxylate (R07405, EC 5.4.99.18). Catalysed by 5-(carboxyamino)imidazole ribonucleotide mutase: Mag101_00135.
* 1-(5-Phospho-D-ribosyl)-5-amino-4-imidazolecarboxylate <=> 1-(5'-Phosphoribosyl)-5-amino-4-(N-succinocarboxamide)-imidazole. ATP + 1-(5-Phospho-D-ribosyl)-5-amino-4-imidazolecarboxylate + L-Aspartate <=> ADP + Orthophosphate + 1-(5'-Phosphoribosyl)-5-amino-4-(N-succinocarboxamide)-imidazole (R04591, EC 6.3.2.6). Catalysed by phosphoribosylaminoimidazole-succinocarboxamide synthase: Mag101_13810.
* 1-(5'-Phosphoribosyl)-5-amino-4-(N-succinocarboxamide)-imidazole <=> 1-(5'-Phosphoribosyl)-5-amino-4-imidazolecarboxamide. 1-(5'-Phosphoribosyl)-5-amino-4-(N-succinocarboxamide)-imidazole <=> Fumarate + 1-(5'-Phosphoribosyl)-5-amino-4-imidazolecarboxamide (R04559, EC 4.3.2.2). Catalysed by adenylosuccinate lyase: Mag101_08655.
* 1-(5'-Phosphoribosyl)-5-amino-4-imidazolecarboxamide <=> 1-(5'-Phosphoribosyl)-5-formamido-4-imidazolecarboxamide. 10-Formyltetrahydrofolate + 1-(5'-Phosphoribosyl)-5-amino-4-imidazolecarboxamide <=> Tetrahydrofolate + 1-(5'-Phosphoribosyl)-5-formamido-4-imidazolecarboxamide (R04560, EC 2.1.2.3). Catalysed by phosphoribosylaminoimidazolecarboxamide formyltransferase / IMP cyclohydrolase: Mag101_15820.
* (2S,3S)-3-Hydroxy-2-methylbutanoyl-CoA <=> 2-Methylacetoacetyl-CoA. (2S,3S)-3-Hydroxy-2-methylbutanoyl-CoA + NAD+ <=> 2-Methylacetoacetyl-CoA + NADH + H+ (R04203, EC 1.1.1.35). Catalysed by 3-hydroxyacyl-CoA dehydrogenase / enoyl-CoA hydratase / 3-hydroxybutyryl-CoA epimerase: Mag101_11345; 3-hydroxyacyl-CoA dehydrogenase / enoyl-CoA hydratase / 3-hydroxybutyryl-CoA epimerase / enoyl-CoA isomerase: Mag101_06890.
* (2S,3S)-3-Hydroxy-2-methylbutanoyl-CoA <=> 2-Methylbut-2-enoyl-CoA. (2S,3S)-3-Hydroxy-2-methylbutanoyl-CoA <=> 2-Methylbut-2-enoyl-CoA + H2O (R04204, EC 4.2.1.17). Catalysed by 3-hydroxyacyl-CoA dehydrogenase / enoyl-CoA hydratase / 3-hydroxybutyryl-CoA epimerase: Mag101_11345; 3-hydroxyacyl-CoA dehydrogenase / enoyl-CoA hydratase / 3-hydroxybutyryl-CoA epimerase / enoyl-CoA isomerase: Mag101_06890.
* 2-Octaprenyl-6-methoxy-1,4-benzoquinone <=> 2-Octaprenyl-3-methyl-6-methoxy-1,4-benzoquinone. 2-Octaprenyl-6-methoxy-1,4-benzoquinone + S-Adenosyl-L-methionine <=> 2-Octaprenyl-3-methyl-6-methoxy-1,4-benzoquinone + S-Adenosyl-L-homocysteine (R04990). Catalysed by demethylmenaquinone methyltransferase / 2-methoxy-6-polyprenyl-1,4-benzoquinol methylase: Mag101_17000.
* 2-Octaprenyl-3-methyl-5-hydroxy-6-methoxy-1,4-benzoquinone <=> Ubiquinone-8. 2-Octaprenyl-3-methyl-5-hydroxy-6-methoxy-1,4-benzoquinone + S-Adenosyl-L-methionine <=> Ubiquinone-8 + S-Adenosyl-L-homocysteine (R05614, EC 2.1.1.64). Catalysed by 2-polyprenyl-6-hydroxyphenyl methylase / 3-demethylubiquinone-9 3-methyltransferase: Mag101_10175.
* meso-2,3-Butanediol <=> (S)-Acetoin. meso-2,3-Butanediol + NAD+ <=> (S)-Acetoin + NADH + H+ (R10504, EC 1.1.1.-). Catalysed by (R,R)-butanediol dehydrogenase / meso-butanediol dehydrogenase / diacetyl reductase: Mag101_06035, Mag101_11120.
* UDP-glucose <=> D-Glucose 1-phosphate. UTP + D-Glucose 1-phosphate <=> Diphosphate + UDP-glucose (R00289, EC 2.7.7.9). Catalysed by UTP--glucose-1-phosphate uridylyltransferase: Mag101_04230, Mag101_14555.
* Sucrose <=> D-Fructose. Sucrose + H2O <=> D-Fructose + D-Glucose (R00801, EC 3.2.1.20). Catalysed by alpha-glucosidase: Mag101_15240.
* (S)-3-Methyl-2-oxopentanoic acid + Enzyme N6-(lipoyl)lysine <=> [Dihydrolipoyllysine-residue (2-methylpropanoyl)transferase] S-(2-methylbutanoyl)dihydrolipoyllysine + CO2 (R04225, EC 1.2.4.4). Catalysed by 2-oxoisovalerate dehydrogenase E1 component subunit alpha: Mag101_17640; 2-oxoisovalerate dehydrogenase E1 component subunit beta: Mag101_17635.
* Enzyme N6-(dihydrolipoyl)lysine + NAD+ <=> Enzyme N6-(lipoyl)lysine + NADH + H+ (R07618, EC 1.8.1.4). Catalysed by dihydrolipoyl dehydrogenase: Mag101_05130, Mag101_11230.

Other genes on the map:
* Mag101_08885: phosphate acyltransferase [K03621; EC 2.3.1.274]

Modules complete in this genome:
* Valine/isoleucine biosynthesis, pyruvate => valine / 2-oxobutanoate => isoleucine (M00019)
* Cysteine biosynthesis, serine => cysteine (M00021)
* Shikimate pathway, phosphoenolpyruvate + erythrose-4P => chorismate (M00022)
* Tryptophan biosynthesis, chorismate => tryptophan (M00023)
* Histidine biosynthesis, PRPP => histidine (M00026)
* Glyoxylate cycle (M00012)
* Ubiquinone biosynthesis, prokaryotes, chorismate (+ polyprenyl-PP) => ubiquinol (M00117)
* Heme biosynthesis, plants and bacteria, glutamate => heme (M00121)
* Leucine biosynthesis, 2-oxoisovalerate => 2-oxoisocaproate (M00432)
* Siroheme biosynthesis, glutamyl-tRNA => siroheme (M00846)
* dTDP-L-Rha biosynthesis, Glc-1P => dTDP-L-Rha (M00793)
